AGORA2 Ruminococcus bicirculans ERR2230101: Glyoxylate and dicarboxylate metabolism
Organism: Ruminococcus bicirculans ERR2230101
4 reactions and 6 genes.

reaction | equation | compartment | EC | gene rule | PMID
Glyoxylate Oxidase | glyoxylate + Water + Nicotinamide adenine dinucleotide => 2 proton + Nicotinamide adenine dinucleotide - reduced + oxalate(2-) | cytosol | - | ERR2230101.contigs.RAST.CDS.583 | -
lacaldehyde reductase (S-propane-1,2-diol forming) | proton + (S)-lactaldehyde + Nicotinamide adenine dinucleotide - reduced <=> (S)-propane-1,2-diol + Nicotinamide adenine dinucleotide | cytosol | 1.1.1.77 | ERR2230101.contigs.RAST.CDS.1476 | -
Phosphoglycolate Phosphatase | 2-phosphonatoglycolate(3-) + Water => glycolate + hydrogenphosphate | cytosol | 3.1.3.18 | ERR2230101.contigs.RAST.CDS.2009 or ERR2230101.contigs.RAST.CDS.376 | -
L(+)-tartrate dehydratase | L-tartrate => Water + Oxaloacetate | cytosol | 4.2.1.32 | ERR2230101.contigs.RAST.CDS.1759 or ERR2230101.contigs.RAST.CDS.1029 | -